NbombycisCQ1 (maureencarey/paradigm): Exchange and demand reactions
Organism: an organism or community that the file does not name
171 reactions.

Boundary reactions, extracellular, both ways: D-Alanyl-D-alanine; L-Arabinose; L-Asparagine; L-Aspartate; L-Cysteine; Dodecanoate (n-C12:0); Phosphoethanolamine KDO(2)-lipid (A); Iron (Fe3+); Fe-enterobactin; Hydrogen peroxide; Isethionic acid; Potassium; Sodium; (O16 antigen)x4 core oligosaccharide lipid A; Protoheme C34H30FeN4O4; Putrescine; Taurine; Tetradecanoate (n-C14:0); Zinc; H+; Citrate; Cold adapted KDO(2)-lipid (A); Core oligosaccharide lipid A diphosphate; Reduced glutathione; IMP; Magnesium; Manganese; Molybdate; Octadecenoate (n-C18:1); Ornithine; Phosphate; Sulfate; Sulfoacetate; Trehalose; KDO(2)-lipid IV(A); H2O; Ergosterol; Hexadecanoate (n-C16:0); Hexadecenoate (n-C16:1); Octadecanoate (n-C18:0); L-Glutamate; O2; Sulfite; Zymosterol; Salicin; D-Glucose; Ammonium; Spermidine; D-Xylose; Thiosulfate; Calcium; L-Arginine; D-Galactose; D-Methionine; Fe2+; IDP; Cys Gly; L-Glutamine; Nickel; Two linked disacharide pentapeptide and tripeptide murein units (uncrosslinked, middle of chain); Phosphatidylethanolamine (18:0/18:2(9Z,12Z)); Phosphatidylethanolamine (18:1(11Z)/18:2(9Z,12Z)); Phosphatidylethanolamine (18:1(11Z)/18:3(5Z,9Z,12Z)); Phosphatidylethanolamine (18:1(9Z)/18:1(9Z)); Phosphatidylethanolamine (18:1(9Z)/18:4(5Z,9Z,12Z,15Z)); Phosphatidylglycerophosphate (1-(11Z)-octadecenoyl,2-hexadecanoyl, 18:1(11Z)/16:0); R Acetoin; Cadmium; Ethanesulfonate; Butanesulfonate; Hexanesulfonate; Isethionate; L-Cysteate; L-Methionine; Methanesulfonate; Decanoate (n-C10:0); L-Prolinylglycine; Butanesulfonate; (enterobacterial common antigen)x4 core oligosaccharide lipid A; Ethanesulfonate; Hexanoate (n-C6:0); Indole; Core oligosaccharide lipid A; KDO(2)-lipid (A); Octanoate (n-C8:0); Tungstate; Fecosterol; Peptide; Salmochelin-S2-Fe-III; Salmochelin-S4-Fe-III; 1' Phosphoethanolamin lipidIVa; Cellobiose; Chromate; Beta-1,3/1,4-glucan (Barley, n=6, Glc beta1->3,4 Glc); Beta-1,3/1,4-glucan (Barley, n=4, Glc beta1->3,4 Glc); Two disacharide linked murein units, pentapeptide corsslinked tripeptide (A2pm->A2pm) (middle of chain); 1-Phosphatidyl-D-myo-inositol (1-(9Z)-octadecenoyl,2-hexadecanoyl, 18:1(9Z)/16:0); Phosphatidylethanolamine (18:0/18:1(9Z)); Phosphatidylethanolamine (18:1(9Z)/18:2(9Z,12Z)); Phosphatidylglycerol (1-(11Z)-octadecenoyl,2-hexadecanoyl, 18:1(11Z)/16:0); Phosphatidylglycerol (1-(9Z)-octadecenoyl,2-hexadecanoyl, 18:1(9Z)/16:0); Phosphatidylglycerophosphate (1-(9Z)-octadecenoyl,2-hexadecanoyl, 18:1(9Z)/16:0); L methionine R oxide; L Methionine S oxide; Ferrichrome C24H38FeN9O11; Sulfoacetate; Oxidized glutathione; Tetradecenoate (n-C14:1); 4-Amino-4-deoxy-L-arabinose modified core oligosaccharide lipid A; Ferric 2,3-dihydroxybenzoylserine; Episterol; Co2+; Phosphatidylethanolamine (18:0/18:3(5Z,9Z,12Z)); Phosphatidylethanolamine (18:0/18:4(5Z,9Z,12Z,15Z)); Phosphatidylethanolamine (18:1(11Z)/18:1(9Z)); Phosphatidylethanolamine (18:1(11Z)/18:4(5Z,9Z,12Z,15Z)); Phosphatidylethanolamine (18:2(9Z,12Z)/18:3(5Z,9Z,12Z)); MOPS; Lanosterol; 1-Phosphatidyl-D-myo-inositol (1-(11Z)-octadecenoyl,2-hexadecanoyl, 18:1(11Z)/16:0); Phosphatidylethanolamine (18:1(9Z)/18:3(5Z,9Z,12Z)); Phosphatidylethanolamine (ditetradecanoyl, n-C14:0); Phosphatidylglycerol (dihexadecanoyl, n-C16:0); Phosphatidylglycerophosphate (didodecanoyl, n-C12:0); Phosphatidylglycerophosphate (ditetradec-7-enoyl, n-C14:1); 1,2-didodecanoyl-sn-glycerol 3-phosphate; 1,2-dioctadecanoyl-sn-glycerol 3-phosphate; 1,2-dioctadec-11-enoyl-sn-glycerol 3-phosphate; Phosphatidylserine (dioctadec-11-enoyl, n-C18:1); Phosphatidylethanolamine (didodecanoyl, n-C12:0); Phosphatidylethanolamine (dioctadecanoyl, n-C18:0); Phosphatidylethanolamine (dioctadec-11-enoyl, n-C18:1); Phosphatidylglycerol (ditetradec-7-enoyl, n-C14:1); Phosphatidylglycerol (dioctadecanoyl, n-C18:0); Phosphatidylglycerophosphate (ditetradecanoyl, n-C14:0); 1,2-dihexadec-9-enoyl-sn-glycerol 3-phosphate; Phosphatidylethanolamine (ditetradec-7-enoyl, n-C14:1); Phosphatidylglycerol (dihexadec-9-enoyl, n-C16:1); Phosphatidylglycerophosphate (dihexadecanoyl, n-C16:0); Phosphatidylglycerophosphate (dioctadec-11-enoyl, n-C18:1); 1,2-ditetradec-7-enoyl-sn-glycerol 3-phosphate; Phosphatidylserine (ditetradec-7-enoyl, n-C14:1); Phosphatidylserine (dihexadec-9-enoyl, n-C16:1); Periplasmic lipid A binding protein; 1' Phosphoethanolamin lipidIVa; Phosphatidylethanolamine (dihexadecanoyl, n-C16:0); Phosphatidylethanolamine (dihexadec-9enoyl, n-C16:1); Phosphatidylglycerol (didodecanoyl, n-C12:0); Phosphatidylglycerol (ditetradecanoyl, n-C14:0); Phosphatidylglycerol (dioctadec-11-enoyl, n-C18:1).

Boundary reactions, extracellular, both ways: Heptosyl-glucosyl-heptosyl-heptosyl-kdo2-lipidA; Phosphatidylglycerophosphate (dihexadec-9-enoyl, n-C16:1); Heptosyl-glucosyl-heptosyl-heptosyl-kdo2-lipidA (glucosediamine); Phosphatidylglycerophosphate (dioctadecanoyl, n-C18:0); Phosphatidylserine (ditetradecanoyl, n-C14:0); Phosphatidylserine (dioctadecanoyl, n-C18:0); Two disacharide linked murein units, tripeptide crosslinked tripeptide (A2pm->A2pm) (middle of chain); Two linked disacharide tripeptide murein units (uncrosslinked, middle of chain); Phosphatidylserine (didodecanoyl, n-C12:0); Phosphatidylserine (dihexadecanoyl, n-C16:0); 1,2-ditetradecanoyl-sn-glycerol 3-phosphate; 1,2-dihexadecanoyl-sn-glycerol 3-phosphate; protein; Lysyl-Tyrosyl-Isoleucine; Histidyl-Lysyl-Isoleucine; Valyl-Lysyl-Tyrosine; Isoleucyl-Arginyl-Isoleucine; Cystyl-Leucyl-Threonine; Valyl-Leucyl-Phenylalanine; Lysyl-Lysyl-Lysine; Leucyl-Leucyl-Tryptophan.